One subsystem of Path2Models BMID000000141424, a genome-scale metabolic model of Stigmatella aurantiaca (strain DW4/3-1): 2 reactions and 5 genes.
The model assigns no subsystems; reactions are grouped by the KEGG pathway of their KEGG reaction, so a group may be only a fragment of its pathway. Arrows are two-way because the pipeline did not curate directions.

reaction | equation | compartment | EC | gene rule | PMID
L-tyrosine:2-oxoglutarate aminotransferase | 2-oxoglutarate + L-tyrosine zwitterion <=> 3-(4-hydroxyphenyl)pyruvate + L-glutamate | intracellular | 2.6.1.1, 2.6.1.5, 2.6.1.57, 2.6.1.9 | STAUR_7839 or STAUR_4684 or STAUR_4869 | -
Prephenate:NAD+ oxidoreductase(decarboxylating) | prephenate + NAD(+) <=> NADH(2-) + CO(2) + 3-(4-hydroxyphenyl)pyruvate | intracellular | 1.3.1.12, 1.3.1.43, 1.3.1.52 | STAUR_4905 or MetaCyc_GCZI_4905_MONOMER | -

Subsystem: Novobiocin biosynthesis